A KEGG organism pathway
Organism: Klebsiella ornithinolytica B6 (Prokaryotes > Bacteria > Enterobacteria > Klebsiella)
Projected from a reference pathway through KEGG orthologs, so not all of it need apply to this organism.

Genes:
* RORB6_23370: RNA pyrophosphohydrolase [K08311; EC 3.6.1.-]
* rne (RORB6_09245): ribonuclease E [K08300; EC 3.1.26.12]
* RORB6_17965: ATP-dependent RNA helicase RhlB [K03732; EC 5.6.2.7]
* eno (RORB6_23675): enolase [K01689; EC 4.2.1.11]
* RORB6_21540: polynucleotide phosphorylase/polyadenylase [K00962; EC 2.7.7.8]
* RORB6_11070: ATP-dependent RNA helicase RhlE [K11927; EC 5.6.2.7]
* RORB6_16685: exoribonuclease R [K12573; EC 3.1.13.1]
* RORB6_21550: ATP-dependent RNA helicase DeaD [K05592; EC 5.6.2.7]
* RORB6_17795: ATP-dependent DNA helicase RecQ [K03654; EC 5.6.2.4]
* rho (RORB6_17955): transcription termination factor Rho [K03628]
* RORB6_18190: 6-phosphofructokinase [K00850; EC 2.7.1.11]
* RORB6_18360: 6-phosphofructokinase [K00850; EC 2.7.1.11]
* dnaK (RORB6_15155): molecular chaperone DnaK [K04043]
* groEL (RORB6_16840): chaperonin GroEL [K04077; EC 5.6.1.7]
* hfq (RORB6_16720): RNA-binding protein Hfq [K03666]
* RORB6_00430: polyphosphate kinase [K00937; EC 2.7.4.1]
* RORB6_06720: hypothetical protein [K22468; EC 2.7.4.34]
* pcnB (RORB6_14465): poly(A) polymerase I [K00970; EC 2.7.7.19]

Name of this pathway: RNA degradation - Klebsiella ornithinolytica B6
KEGG pathway ror03018
Class: Genetic Information Processing > Folding, sorting and degradation
